Path2Models BMID000000142626: Terpenoid backbone biosynthesis
Organism: Yersinia enterocolitica subsp. palearctica serotype O:3 (strain DSM 13030 / CIP 106945 / Y11)
14 reactions and 10 genes.
The model assigns no subsystems; reactions are grouped by the KEGG pathway of their KEGG reaction, so a group may be only a fragment of its pathway. Arrows are two-way because the pipeline did not curate directions.

reaction | equation | compartment | EC | gene rule | PMID
MNXR1819_i: 1-Deoxy-D-xylulose-5-phosphate pyruvate-lyase (carboxylating) | H(+) + pyruvate + D-glyceraldehyde 3-phosphate <=> CO(2) + 1-deoxy-D-xylulose 5-phosphate(2-) | intracellular | 2.2.1.7 | dxs [Y11_20731] | -
MNXR1818_i: 1-Deoxy-D-xylulose-5-phosphate isomeroreductase | H(+) + NADPH + 1-deoxy-D-xylulose 5-phosphate(2-) <=> 2-C-methyl-D-erythritol 4-phosphate(2-) + NADP(+) | intracellular | 1.1.1.267 | ispC [Y11_41061] | -
MNXR3483_i: CTP: 2-C-Methyl-D-erythritol 4-phosphate cytidylyltransferase | H(+) + diphosphate(3-) + 4-CDP-2-C-methyl-D-erythritol(2-) <=> H(+) + 2-C-methyl-D-erythritol 4-phosphate(2-) + CTP(3-) | intracellular | 2.7.7.60 | ispD [Y11_22801] | -
MNXR57608_i: dimethyallyl diphosphate:NADP+ oxidoreductase | Dimethylallyl diphosphate + H2O + NADP(+) <=> H(+) + NADPH + 1-hydroxy-2-methyl-2-(E)-butenyl 4-diphosphate | intracellular | 1.17.1.2 | ispH [Y11_38501] | -
MNXR57061_i: (E)-4-hydroxy-3-methylbut-2-en-1-yl-diphosphate:oxidized ferredoxin oxidoreductase (hydrating) | H(+) + 2-C-methyl-D-erythritol 2,4-cyclic diphosphate(2-) + 2 reduced ferredoxin <=> 2 oxidized ferredoxin + H2O + 1-hydroxy-2-methyl-2-(E)-butenyl 4-diphosphate | intracellular | 1.17.7.1 | ispG [Y11_42911] | -
MNXR55241_i: R08210 | Dimethylallyl diphosphate + H2O + NAD(+) <=> H(+) + NADH(2-) + 1-hydroxy-2-methyl-2-(E)-butenyl 4-diphosphate | intracellular | 1.17.1.2 | ispH [Y11_38501] | -
MNXR57060_i: isopentenyl-diphosphate:NAD(P)+ oxidoreductase | H2O + NADP(+) + Isopentenyl diphosphate <=> H(+) + NADPH + 1-hydroxy-2-methyl-2-(E)-butenyl 4-diphosphate | intracellular | 1.17.1.2 | ispH [Y11_38501] | -
MNXR55660_i: isopentenyl-diphosphate:NAD+ oxidoreductase | H2O + NAD(+) + Isopentenyl diphosphate <=> H(+) + NADH(2-) + 1-hydroxy-2-methyl-2-(E)-butenyl 4-diphosphate | intracellular | 1.17.1.2 | ispH [Y11_38501] | -
MNXR1102_i: ATP:4-(Cytidine 5'-diphospho)-2-C-methyl-D-erythritol 2-phosphotransferase | H(+) + 4-CDP-2-C-methyl-D-erythritol 2-phosphate + ADP <=> 4-CDP-2-C-methyl-D-erythritol(2-) + ATP | intracellular | 2.7.1.148 | ispE [Y11_12581] | -
MNXR3474_i: 2-Phospho-4-(cytidine 5'-diphospho)-2-C-methyl-D-erythritol CMP-lyase (cyclizing) | 4-CDP-2-C-methyl-D-erythritol 2-phosphate <=> 2-C-methyl-D-erythritol 2,4-cyclic diphosphate(2-) + CMP | intracellular | 4.6.1.12 | ispF [Y11_22791] | -
MNXR55238_i: GPPSYN-RXN | Dimethylallyl diphosphate + Isopentenyl diphosphate <=> Geranyl diphosphate + diphosphate(3-) | intracellular | 2.5.1.1, 2.5.1.10, 2.5.1.29 | ispA [Y11_20721] | -
MNXR55607_i: Geranyl-diphosphate:isopentenyl-diphosphate geranyltrans-transferase | Geranyl diphosphate + Isopentenyl diphosphate <=> diphosphate(3-) + Farnesyl diphosphate | intracellular | 2.5.1.1, 2.5.1.10, 2.5.1.29 | ispA [Y11_20721] | -
MNXR55990_i: (2E,6E)-farnesyl-diphosphate:isopentenyl-diphosphate cistransferase (adding 8 isopentenyl units) | Farnesyl diphosphate + 8 Isopentenyl diphosphate <=> 8 diphosphate(3-) + Undecaprenyl diphosphate | intracellular | 2.5.1.31 | ispU [Y11_41071] | -
MNXR55805_i: (2E,6E)-farnesyl-diphosphate:isopentenyl-diphosphate farnesyltranstransferase (adding 5 isopentenyl units) | Farnesyl diphosphate + 5 Isopentenyl diphosphate <=> 5 diphosphate(3-) + all-trans-Octaprenyl diphosphate | intracellular | 2.5.1.90 | ispB [Y11_36541] | -